Path2Models BMID000000141304: Chlorocyclohexane and chlorobenzene degradation
Organism: Escherichia coli (strain K12 / DH10B)
8 reactions and 3 genes.
The model assigns no subsystems; reactions are grouped by the KEGG pathway of their KEGG reaction, so a group may be only a fragment of its pathway. Arrows are two-way because the pipeline did not curate directions.

- H2O + trans-dienelactone <=> H(+) + maleylacetate in the intracellular. 4-carboxymethylenebut-2-en-4-olide lactonohydrolase (EC 3.1.1.45), encoded by ECDH10B_4021. KEGG R06838.
- H2O + 4-carboxylatomethylenebut-2-en-4-olide <=> H(+) + maleylacetate in the intracellular. 4-Carboxymethylenebut-2-en-4-olide lactonohydrolase (EC 3.1.1.45), encoded by ECDH10B_4021. KEGG R03893.
- H2O + 2,5-dichloro-trans-dienelactone <=> H(+) + 2,5-dichloro-4-oxohex-2-enedioate(2-) in the intracellular. 4-carboxymethylenebut-2-en-4-olide lactonohydrolase (EC 3.1.1.45), encoded by ECDH10B_4021. KEGG R06835.
- H2O + cis-2-chloro-4-carboxylatomethylenebut-2-en-1,4-olide <=> H(+) + 2-chloromaleylacetate in the intracellular. R05511 (EC 3.1.1.45), encoded by ECDH10B_4021. KEGG R05511.
- H2O + protoanemonin <=> H(+) + cis-Acetylacrylate in the intracellular. Protoanemonin lactonohydrolase (EC 3.1.1.45), encoded by ECDH10B_4021. KEGG R05510.
- H2O + 2,3,5-Trichlorodienelactone <=> H(+) + 2,3,5-trichloromaleylacetic acid in the intracellular. 2,3,5-trichlorodienelactone lactonohydrolase (EC 3.1.1.45), encoded by ECDH10B_4021. KEGG R09136.
- H(+) + NADH(2-) + benzene + dioxygen <=> cis-1,2-dihydrobenzene-1,2-diol + NAD(+) in the intracellular. benzene,NADH:oxygene 1,2-oxidoreductase (EC 1.14.12.3), encoded by ECDH10B_2707 or ECDH10B_2709. KEGG R03543.
- H2O + Cl(-) + 5-chlorohydroxyquinol + 2 NAD(+) <=> H(+) + 2 NADH(2-) + 2,5-dichloro-p-quinol + dioxygen in the intracellular. R05446 (EC 1.14.13.-), encoded by ECDH10B_2709. KEGG R05446.